Path2Models BMID000000141251: Fluorobenzoate degradation
Organism: Acetobacter pasteurianus IFO 3283-03
2 reactions and 1 gene.
The model assigns no subsystems; reactions are grouped by the KEGG pathway of their KEGG reaction, so a group may be only a fragment of its pathway. Arrows are two-way because the pipeline did not curate directions.

1. 4-fluoromuconolactone lactonohydrolase, EC 3.1.1.45
   H2O + 4-Fluoromuconolactone ⇌ 2 H(+) + maleylacetate + fluoride  (intracellular)
   Genes: APA03_17850
   KEGG R08121

2. 5-fluoromuconolactone lactonohydrolase, EC 3.1.1.45
   H2O + 5-Fluoromuconolactone ⇌ 2 H(+) + maleylacetate + fluoride  (intracellular)
   Genes: APA03_17850
   KEGG R08120